TBepi2057_SEED_model (joshamilton/Hamilton_acI_2017): Pentose phosphate pathway
Organism: an organism or community that the file does not name
5 reactions and 5 genes.
The model file names no subsystems; reactions are grouped by the subsystem or pathway that their identifiers have in BiGG, VMH, KEGG or MetaCyc, so a group may be only a fragment of its pathway.

1. beta-D-Glucose-6-phosphate:NADP+ 1-oxoreductase, EC 1.1.1.49
   NADP + beta-D-Glucose 6-phosphate <=> H+ + 6-phospho-D-glucono-1-5-lactone + NADPH  (cytosol_0)
   Genes: TBepi2057_CDS_1489

2. ATP:D-ribose-5-phosphate pyrophosphotransferase, EC 2.7.6.1
   ATP + ribose-5-phosphate <=> AMP + PRPP  (cytosol_0)
   Genes: TBepi2057_CDS_1349

3. 2-Deoxy-D-ribose-5-phosphate acetaldehyde-lyase, EC 4.1.2.4
   deoxyribose-5-phosphate <=> Glyceraldehyde3-phosphate + Acetaldehyde  (cytosol_0)
   Genes: TBepi2057_CDS_1524

4. 6-Phospho-D-gluconate:NADP+ 2-oxidoreductase (decarboxylating), EC 1.1.1.44
   NADP + 6-Phospho-D-gluconate => CO2 + D-Ribulose5-phosphate + NADPH  (cytosol_0)
   Genes: TBepi2057_CDS_1488

5. D-Ribulose-5-phosphate 3-epimerase, EC 5.1.3.1
   D-Ribulose5-phosphate <=> D-Xylulose5-phosphate  (cytosol_0)
   Genes: TBepi2057_CDS_1886

Genes: TBepi2057_CDS_1886, TBepi2057_CDS_1489, TBepi2057_CDS_1349, TBepi2057_CDS_1524, TBepi2057_CDS_1488